Organism: Bos taurus
Category: Metabolite Pathway / Metabolic

Summary
A triglyceride (TG, triacylglycerol, TAG, or triacylglyceride) is an ester derived from glycerol and three fatty acids. Triglycerides are the main constituents of body fat in humans and other animals, as well as vegetable fat. They are also present in the blood to enable the bidirectional transference of adipose fat and blood glucose from the liver, and are a major component of human skin oils (Wikipedia). De novo biosynthesis of triglycerides is also known as the phosphatidic acid pathway, and it is mainly associated with the liver and adipose tissue. All membrane-localized enzymes are coloured dark green in the image. First, dihydroxyacetone phosphate (or glycerone phosphate) from glycolysis is used by the cytosolic enzyme glycerol-3-phosphate dehydrogenase [NAD(+)] to synthesize sn-glycerol 3-phosphate. Second, the mitochondrial outer membrane enzyme glycerol-3-phosphate acyltransferase esterifies an acyl-group to the sn-1 position of sn-glycerol 3-phosphate to form 1-acyl-sn-glycerol 3-phosphate (lysophosphatidic acid or LPA). The next three steps are localized to the endoplasmic reticulum membrane. The enzyme 1-acyl-sn-glycerol-3-phosphate acyltransferase converts LPA into phosphatidic acid (1,2-diacyl-sn-glycerol 3-phosphate) by esterifying an acyl-group to the sn-2 position of the glycerol backbone. Next, magnesium-dependent phosphatidate phosphatase catalyzes the conversion of phosphatidic acid into diacylglycerol. Last, the enzyme diacylglycerol O-acyltransferase synthesizes triacylglycerol from diacylglycerol and a fatty acyl-CoA.

Reactions
1. NADH + Dihydroxyacetone phosphate + Hydrogen Ion => NAD + Glycerol 3-phosphate; enzyme: Glycerol-3-phosphate dehydrogenase [NAD(+)], cytoplasmic (GPD1)
2. Palmitoleyl-CoA + Glycerol 3-phosphate => Coenzyme A + LPA(16:1(9Z)/0:0); enzyme: Dihydroxyacetone phosphate acyltransferase (GNPAT)
3. Transport: LPA(16:1(9Z)/0:0) [Mitochondrial Outer Membrane] => LPA(16:1(9Z)/0:0) [Endoplasmic Reticulum Membrane]
4. LPA(16:1(9Z)/0:0) + Eicosatetraenoyl-CoA => Coenzyme A + PA(16:1(9Z)/20:4(8Z,11Z,14Z,17Z)); enzyme: 1-acyl-sn-glycerol-3-phosphate acyltransferase alpha (AGPAT1)
5. Water + PA(16:1(9Z)/20:4(8Z,11Z,14Z,17Z)) => DG(16:1(9Z)/20:4(8Z,11Z,14Z,17Z)/0:0) + Phosphate; enzyme: Lipin 1 (LPIN1)
6. Tetracosanoyl-CoA + DG(16:1(9Z)/20:4(8Z,11Z,14Z,17Z)/0:0) => Coenzyme A + TG(16:1(9Z)/20:4(8Z,11Z,14Z,17Z)/24:0); enzyme: Diacylglycerol O-acyltransferase 1 (DGAT1)

Linked pathways
Glycolysis via Dihydroxyacetone phosphate

Proteins
Glycerol-3-phosphate dehydrogenase [NAD(+)], cytoplasmic (GPD1, Q5EA88); Dihydroxyacetone phosphate acyltransferase (GNPAT, A4IF87); Lipin 1 (LPIN1, E1BPE8); Diacylglycerol O-acyltransferase 1 (DGAT1, Q8MK44); 1-acyl-sn-glycerol-3-phosphate acyltransferase alpha (AGPAT1, Q95JH2)

Metabolites
Coenzyme A; DG(16:1(9Z)/20:4(8Z,11Z,14Z,17Z)/0:0); Dihydroxyacetone phosphate; Eicosatetraenoyl-CoA; Glycerol 3-phosphate; Hydrogen Ion; LPA(16:1(9Z)/0:0); NAD; NADH; PA(16:1(9Z)/20:4(8Z,11Z,14Z,17Z)); Palmitoleyl-CoA; Phosphate; TG(16:1(9Z)/20:4(8Z,11Z,14Z,17Z)/24:0); Tetracosanoyl-CoA; Water

References
PMID 8944226, PMID 16305752, PMID 11860120, PMID 19393038, PMID 11827942, PMID 12077321

Pathway: De Novo Triacylglycerol Biosynthesis TG(16:1(9Z)/20:4(8Z,11Z,14Z,17Z)/24:0) (SMP0074490, PW075506)